One carbon pool by folate in Chlamydia pneumoniae TW-183
Subsystem of 182082.4 (emmamglass/PATHGENN), a genome-scale metabolic model of Chlamydia pneumoniae TW-183. It holds 11 reactions and 5 genes.
The model file names no subsystems; reactions are grouped by the subsystem or pathway that their identifiers have in BiGG, VMH, KEGG or MetaCyc, so a group may be only a fragment of its pathway.
Gene identifiers with a prefix, such as cpn:CPn0763, appear to be sequence matches in KEGG and can belong to other species.

1. 5-Formyltetrahydrofolate Cyclo-Ligase (rxn32228_c), EC 6.3.3.2
   5-Formyltetrahydrofolate + ATP => 5-10-Methenyltetrahydrofolate + ADP + Phosphate  (cytosol)
   Genes: cpn:CPn0763

2. Methenyltetrahydrofolate Cyclohydrolase (rxn35246_c), EC 3.5.4.9
   H+ + 10-Formyltetrahydrofolate <=> H2O + 5-10-Methenyltetrahydrofolate  (cytosol)
   Genes: cpn:CPn0335

3. Methylenetetrahydrofolate Dehydrogenase (Nadp+) (rxn32777_c), EC 1.5.1.5
   NADPH + 5-10-Methenyltetrahydrofolate <=> NADP + 5-10-Methylenetetrahydrofolate  (cytosol)
   Genes: cpn:CPn0335

4. N2-Formyl-N1-(5-phospho-D-ribosyl)glycinamide formyltransferase (rxn33724_c), EC 2.1.2.2
   H2O + 5-10-Methenyltetrahydrofolate + GAR => N-Formyl-GAR + 2 H+ + Tetrahydrofolate  (cytosol)

5. 10-Formyltetrahydrofolate:L-methionyl-tRNA N-formyltransferase (rxn30128_c), EC 2.1.2.9
   10-Formyltetrahydrofolate + L-Methionyl-tRNA <=> N-Formylmethionyl-tRNA + H+ + Tetrahydrofolate  (cytosol)
   Genes: cpn:CPn0649 or eat:EAT1b_2867

6. 5,6,7,8-Tetrahydrofolate:Nadp+ Oxidoreductase (rxn12649_c), EC 1.5.1.3
   Folate + 2 NADPH + 2 H+ <=> 2 NADP + Tetrahydrofolate  (cytosol)
   Genes: cpn:CPn0759

7. 5,6,7,8-tetrahydrofolate:NADP+ oxidoreductase (rxn30104_c), EC 1.5.1.3
   NADP + Tetrahydrofolate <=> NADPH + H+ + Dihydrofolate  (cytosol)
   Genes: cpn:CPn0759

8. Dihydrofolate:NAD+ oxidoreductase (rxn01601_c), EC 1.5.1.3
   NAD + Dihydrofolate <=> NADH + H+ + Folate  (cytosol)
   Genes: cpn:CPn0759

9. 5,6,7,8-Tetrahydrofolate:NAD+ oxidoreductase (rxn14120_c), EC 1.5.1.3
   2 NAD + Tetrahydrofolate <=> 2 NADH + 2 H+ + Folate  (cytosol)
   Genes: cpn:CPn0759

10. Dihydrofolate:NADP+ oxidoreductase (rxn01602_c), EC 1.5.1.3
   NADP + Dihydrofolate <=> NADPH + H+ + Folate  (cytosol)
   Genes: cpn:CPn0759

11. 5,6,7,8-Tetrahydrofolate:NAD+ oxidoreductase (rxn32434_c), EC 1.5.1.3
   NADH + H+ + Dihydrofolate <=> NAD + Tetrahydrofolate  (cytosol)
   Genes: cpn:CPn0759

Genes: cpn:CPn0763, cpn:CPn0649, eat:EAT1b_2867, cpn:CPn0335, cpn:CPn0759